SRR9274774.asm1 (Gibbons-Lab/2021_microbiome_course_data): Aromatic Compound degradation
Organism: an organism or community that the file does not name
4 reactions and 1 gene.
The model file names no subsystems; reactions are grouped by the subsystem or pathway that their identifiers have in BiGG, VMH, KEGG or MetaCyc, so a group may be only a fragment of its pathway.

1. Benzoylsuccinyl-CoA thiolase
   Coenzyme A + 4 H+ + O-Succinylbenzoyl-CoA ⇌ Benzoyl-CoA + Succinyl-CoA  (cytosol)

2. Succinyl:benzoate CoA transferase
   Benzoate + 4 H+ + Succinyl-CoA ⇌ Benzoyl-CoA + Succinate  (cytosol)

3. Benzyl alcohol dehydrogenase, EC 1.1.1.1, 1.1.1.21, 1.1.1.90
   Benzyl alcohol + Nicotinamide adenine dinucleotide ⇌ Benzaldehyde + H+ + Nicotinamide adenine dinucleotide - reduced  (cytosol)
   Genes: k141_35_65

4. Benzaldehyde dehydrogenase, EC 1.2.1.28, 1.2.1.29
   Benzaldehyde + H2O + Nicotinamide adenine dinucleotide ⇌ Benzoate + 2 H+ + Nicotinamide adenine dinucleotide - reduced  (cytosol)